KBase model GCF_000265465.1: Cysteine and methionine metabolism
Organism: Ornithobacterium rhinotracheale DSM 15997
8 reactions and 6 genes.
The model file names no subsystems; reactions are grouped by the subsystem or pathway that their identifiers have in BiGG, VMH, KEGG or MetaCyc, so a group may be only a fragment of its pathway.

reaction | equation | compartment | EC | gene rule | PMID
rxn00423_c0: acetyl-CoA:L-serine O-acetyltransferase | Acetyl-CoA + L-Serine → CoA + O-Acetyl-L-serine | cytosol | 2.3.1.30 | ORNRH_RS06330 | -
rxn00649_c0: O3-acetyl-L-serine:hydrogen-sulfide 2-amino-2-carboxyethyltransferase | H2S + O-Acetyl-L-serine → Acetate + L-Cysteine | cytosol | 2.5.1.47, 2.5.1.65 | cysK | -
rxn00566_c0: L-Cysteine hydrogen-sulfide-lyase (deaminating; pyruvate-forming) | H2O + L-Cysteine → NH3 + Pyruvate + H+ + H2S | cytosol | 4.1.99.1, 4.4.1.1, 4.4.1.28 | ORNRH_RS01980 | -
rxn01021_c0: Methylthioadenosine methylthioribohydrolase | H2O + 5-Methylthioadenosine ⇌ Adenine + 5-Methylthio-D-ribose | cytosol | 3.2.2.16, 3.2.2.9 | mtnN | -
rxn00143_c0: S-Adenosyl-L-homocysteine homocysteinylribohydrolase | H2O + S-Adenosyl-homocysteine ⇌ Adenine + S-Ribosylhomocysteine | cytosol | 3.2.2.9 | mtnN | -
rxn00693_c0: 5-Methyltetrahydrofolate:L-homocysteine S-methyltransferase | Homocysteine + 5-Methyltetrahydrofolate → L-Methionine + Tetrahydrofolate | cytosol | 2.1.1.13 | - | -
rxn00126_c0: ATP:L-methionine S-adenosyltransferase | H2O + ATP + L-Methionine → Phosphate + PPi + S-Adenosyl-L-methionine + H+ | cytosol | 2.5.1.6 | metK | -
rxn06077_c0: L-methionine:oxidized-thioredoxin S-oxidoreductase | H2O + L-Methionine + trdox ⇌ L-Methionine S-oxide + trdrd | cytosol | 1.8.4.13, 1.8.4.14 | msrA | -

Genes: ORNRH_RS06330, mtnN, cysK, ORNRH_RS01980, metK, msrA